A KEGG organism pathway
Organism: Chelativorans sp. BNC1 (Prokaryotes > Bacteria > Alphaproteobacteria > Chelativorans)
Genes are placed on KEGG's reference pathway by orthology. The organism may not use every step.

## Reaction sequence 1 (genes listed for only part of it)
1) Chorismate <=> 4-Hydroxybenzoate. Reaction R01302. No gene is listed for this step.
2) 4-Hydroxybenzoate + all-trans-Polyprenyl diphosphate => 4-Hydroxy-3-polyprenylbenzoate. all-trans-Polyprenyl diphosphate + 4-Hydroxybenzoate <=> 4-Hydroxy-3-polyprenylbenzoate + Diphosphate (R05000, EC 2.5.1.39). Catalysed by 4-hydroxybenzoate polyprenyltransferase: Meso_0718.
3) 4-Hydroxy-3-polyprenylbenzoate => 2-Polyprenylphenol. 2-Polyprenylphenol + CO2 <=> 4-Hydroxy-3-polyprenylbenzoate (R04985, EC 4.1.1.98). Catalysed by 4-hydroxy-3-polyprenylbenzoate decarboxylase: Meso_4293; flavin prenyltransferase: Meso_2928, Meso_4292.
4) 2-Polyprenylphenol => 2-Polyprenyl-6-hydroxyphenol. 2-Polyprenylphenol + Prephenate + Acceptor <=> 2-Polyprenyl-6-hydroxyphenol + Phenylpyruvate + CO2 + Reduced acceptor (R13439, EC 1.97.1.15). Catalysed by 2-(all-trans-polyprenyl)phenol 6-hydroxylase (prephenate) UbiU: Meso_4296; 2-(all-trans-polyprenyl)phenol 6-hydroxylase (prephenate) UbiV: Meso_4297.
5) 2-Polyprenyl-6-hydroxyphenol => 2-Polyprenyl-6-methoxyphenol. 2-Polyprenyl-6-hydroxyphenol + S-Adenosyl-L-methionine <=> 2-Polyprenyl-6-methoxyphenol + S-Adenosyl-L-homocysteine (R08769, EC 2.1.1.222). Catalysed by 2-polyprenyl-6-hydroxyphenyl methylase / 3-demethylubiquinone-9 3-methyltransferase: Meso_3002.
6) 2-Polyprenyl-6-methoxyphenol => 2-Methoxy-6-all-trans-polyprenyl-1,4-benzoquinol. 2-Polyprenyl-6-methoxyphenol + Prephenate + Acceptor <=> 2-Methoxy-6-all-trans-polyprenyl-1,4-benzoquinol + Phenylpyruvate + CO2 + Reduced acceptor (R13440, EC 1.97.1.15). Catalysed by 2-(all-trans-polyprenyl)phenol 6-hydroxylase (prephenate) UbiU: Meso_4296; 2-(all-trans-polyprenyl)phenol 6-hydroxylase (prephenate) UbiV: Meso_4297.
7) 2-Methoxy-6-all-trans-polyprenyl-1,4-benzoquinol => 5-Methoxy-2-methyl-3-(all-trans-polyprenyl)benzene-1,4-diol. S-Adenosyl-L-methionine + 2-Methoxy-6-all-trans-polyprenyl-1,4-benzoquinol <=> S-Adenosyl-L-homocysteine + 5-Methoxy-2-methyl-3-(all-trans-polyprenyl)benzene-1,4-diol (R09737, EC 2.1.1.201). Catalysed by demethylmenaquinone methyltransferase / 2-methoxy-6-polyprenyl-1,4-benzoquinol methylase: Meso_4089.
8) 5-Methoxy-2-methyl-3-(all-trans-polyprenyl)benzene-1,4-diol => 3-Demethylubiquinol. 5-Methoxy-2-methyl-3-(all-trans-polyprenyl)benzene-1,4-diol + Prephenate + Acceptor <=> 3-Demethylubiquinol + Phenylpyruvate + CO2 + Reduced acceptor (R13441, EC 1.97.1.15). Catalysed by 2-(all-trans-polyprenyl)phenol 6-hydroxylase (prephenate) UbiU: Meso_4296; 2-(all-trans-polyprenyl)phenol 6-hydroxylase (prephenate) UbiV: Meso_4297.
9) 3-Demethylubiquinol => Ubiquinol. S-Adenosyl-L-methionine + 3-Demethylubiquinol <=> S-Adenosyl-L-homocysteine + Ubiquinol (R12657, EC 2.1.1.64). Catalysed by 2-polyprenyl-6-hydroxyphenyl methylase / 3-demethylubiquinone-9 3-methyltransferase: Meso_3002.

## Further reactions
2-Succinylbenzoyl-CoA <=> 1,4-Dihydroxy-2-naphthoyl-CoA. 2-Succinylbenzoyl-CoA <=> 1,4-Dihydroxy-2-naphthoyl-CoA + H2O (R07263, EC 4.1.3.36). Catalysed by naphthoate synthase: Meso_2953.
Demethylmenaquinol => Menaquinol. Demethylmenaquinol + S-Adenosyl-L-methionine <=> Menaquinol + S-Adenosyl-L-homocysteine (R09736, EC 2.1.1.163). Catalysed by demethylmenaquinone methyltransferase / 2-methoxy-6-polyprenyl-1,4-benzoquinol methylase: Meso_4089.
2-Polyprenyl-6-methoxyphenol => 2-Methoxy-6-all-trans-polyprenyl-1,4-benzoquinol. 2-Polyprenyl-6-methoxyphenol + Oxygen <=> 2-Methoxy-6-all-trans-polyprenyl-1,4-benzoquinol + H2O (R12658, EC 1.14.13.-). Catalysed by 2-octaprenyl-6-methoxyphenol hydroxylase: Meso_1696, Meso_3239.
Phylloquinone => Phylloquinol. Phylloquinone + NADH + H+ <=> Phylloquinol + NAD+ (R03816, EC 1.6.5.2). Catalysed by NAD(P)H dehydrogenase (quinone): Meso_1341.
Menaquinone => Menaquinol. Menaquinone + H+ + NADH <=> Menaquinol + NAD+ (R02964, EC 1.6.5.2). Catalysed by NAD(P)H dehydrogenase (quinone): Meso_1341.
3-(4-Hydroxyphenyl)pyruvate => Homogentisate. 3-(4-Hydroxyphenyl)pyruvate + Oxygen <=> Homogentisate + CO2 (R02521, EC 1.13.11.27). Catalysed by 4-hydroxyphenylpyruvate dioxygenase: Meso_2885.
2-Polyprenyl-6-methoxyphenol + Oxygen <=> 2-Polyprenyl-6-methoxy-1,4-benzoquinone + H2O (R08773, EC 1.14.13.-). Catalysed by 2-octaprenyl-6-methoxyphenol hydroxylase: Meso_1696, Meso_3239.
2-Polyprenyl-6-methoxy-1,4-benzoquinone + S-Adenosyl-L-methionine <=> 2-Polyprenyl-3-methyl-6-methoxy-1,4-benzoquinone + S-Adenosyl-L-homocysteine (R08774). Catalysed by demethylmenaquinone methyltransferase / 2-methoxy-6-polyprenyl-1,4-benzoquinol methylase: Meso_4089.

## Other genes on the map
Meso_4295: Putative lipid carrier protein-like protein [K24843]

The pathway described above: Ubiquinone and other terpenoid-quinone biosynthesis - Chelativorans sp. BNC1
KEGG pathway mes00130
Class: Metabolism > Metabolism of cofactors and vitamins
